Organism: Leminorella grimontii
Category: Metabolite Pathway / Metabolic
Propagated by homology from SMP0653513

Description:
The metabolism of 1-Acyl-sn-glycero-3-phosphoethanolamine compounds represents a tightly coordinated sequence of biosynthetic and degradative processes that connect lipid metabolism with central carbon pathways such as glycolysis. The pathway typically begins with the formation of glycerol 3-phosphate, generated through the NADPH-dependent reduction of dihydroxyacetone phosphate (DHAP) by glycerol-3-phosphate dehydrogenase, linking the lipid pathway to glycolytic intermediates. This glycerol 3-phosphate then serves as a foundational scaffold for phospholipid biosynthesis. In the first acylation step, glycerol-3-phosphate acyltransferase transfers an acyl group from a corresponding acyl-CoA (such as lauroyl-, myristoyl-, or palmitoyl-CoA) to the sn-1 position, producing a lysophosphatidic acid (LysoPA) species. A second acyl chain, typically unsaturated, is added at the sn-2 position by 1-acylglycerol-3-phosphate O-acyltransferase, forming a fully acylated phosphatidic acid (PA). This PA is then activated by CDP-diglyceride synthetase using cytidine triphosphate (CTP) to yield CDP-diacylglycerol (CDP-DG), a key intermediate in the biosynthesis of phospholipids. Through the action of phosphatidylserine synthase, L-serine is incorporated to form phosphatidylserine (PS), which is subsequently decarboxylated by phosphatidylserine decarboxylase to produce phosphatidylethanolamine (PE). This PE can then undergo N-acylation of its ethanolamine headgroup, catalyzed by phospholipase A1, which transfers an additional acyl group (often saturated) from an acyl-CoA to form 1-Acyl-sn-glycero-3-phosphoethanolamine (N-acyl-PE). At this point, the N-acyl-PE molecule may function as a membrane-associated signaling or structural lipid. However, it can also be routed back into central metabolism. Glycerophosphoryl diester phosphodiesterase hydrolyzes the compound to yield 1-acyl-sn-glycerol 3-phosphate, ethanolamine, and a proton. The liberated ethanolamine is further catabolized by ethanolamine ammonia-lyase, which converts it into acetaldehyde and ammonia. Acetaldehyde is then oxidized by acetaldehyde dehydrogenase in the presence of NAD⁺ and Coenzyme A to form acetyl-CoA, a core metabolic intermediate that feeds directly into the TCA cycle or glycolysis via the acetyl-CoA.

Pathway: 2-Acyl-sn-glycero-3-phosphoethanolamine (N-C12:0) metabolism (SMP0697498)